# De Novo Triacylglycerol Biosynthesis TG(14:0/18:3(6Z,9Z,12Z)/22:4(7Z,10Z,13Z,16Z)) (SMP0088154, PW089173)

Organism: Rattus norvegicus
Category: Metabolic

## Summary
A triglyceride (TG, triacylglycerol, TAG, or triacylglyceride) is an ester derived from glycerol and three fatty acids. Triglycerides are the main constituents of body fat in humans and other animals, as well as vegetable fat. They are also present in the blood to enable the bidirectional transference of adipose fat and blood glucose from the liver, and are a major component of human skin oils (Wikipedia). De novo biosynthesis of triglycerides is also known as the phosphatidic acid pathway, and it is mainly associated with the liver and adipose tissue. All membrane-localized enzymes are coloured dark green in the image. First, dihydroxyacetone phosphate (or glycerone phosphate) from glycolysis is used by the cytosolic enzyme glycerol-3-phosphate dehydrogenase [NAD(+)] to synthesize sn-glycerol 3-phosphate. Second, the mitochondrial outer membrane enzyme glycerol-3-phosphate acyltransferase esterifies an acyl-group to the sn-1 position of sn-glycerol 3-phosphate to form 1-acyl-sn-glycerol 3-phosphate (lysophosphatidic acid or LPA). The next three steps are localized to the endoplasmic reticulum membrane. The enzyme 1-acyl-sn-glycerol-3-phosphate acyltransferase converts LPA into phosphatidic acid (1,2-diacyl-sn-glycerol 3-phosphate) by esterifying an acyl-group to the sn-2 position of the glycerol backbone. Next, magnesium-dependent phosphatidate phosphatase catalyzes the conversion of phosphatidic acid into diacylglycerol. Last, the enzyme diacylglycerol O-acyltransferase synthesizes triacylglycerol from diacylglycerol and a fatty acyl-CoA.

## Proteins
Glycerol-3-phosphate dehydrogenase [NAD(+)] (Gpd1l, D3ZAP9); Glycerol-3-phosphate acyltransferase 2, mitochondrial (Gpat2, D3ZI76); 1-acylglycerol-3-phosphate O-acyltransferase 1; Lipin 2; Diacylglycerol O-acyltransferase 1 (Dgat1, Q9ERM3)

## Metabolites
Adrenoyl-CoA; Coenzyme A; DG(14:0/18:3(6Z,9Z,12Z)/0:0); Dihydroxyacetone phosphate; Glycerol 3-phosphate; Hydrogen Ion; LPA(14:0/0:0); NAD; NADH; PA(14:0/18:3(6Z,9Z,12Z)); Phosphate; TG(14:0/18:3(6Z,9Z,12Z)/22:4(7Z,10Z,13Z,16Z)); Tetradecanoyl-CoA; Water; gamma-Linolenoyl-CoA

## Steps
1. NADH + Dihydroxyacetone phosphate + Hydrogen Ion => NAD + Glycerol 3-phosphate; catalysed by Glycerol-3-phosphate dehydrogenase [NAD(+)], cytoplasmic (Gpd1l)
2. Tetradecanoyl-CoA + Glycerol 3-phosphate => Coenzyme A + LPA(14:0/0:0); catalysed by Glycerol-3-phosphate acyltransferase 2, mitochondrial (Gpat2)
3. Transport: LPA(14:0/0:0) [Mitochondrial Outer Membrane] => LPA(14:0/0:0) [Endoplasmic Reticulum Membrane]
4. LPA(14:0/0:0) + gamma-Linolenoyl-CoA => Coenzyme A + PA(14:0/18:3(6Z,9Z,12Z)); catalysed by 1-acylglycerol-3-phosphate O-acyltransferase 1
5. Water + PA(14:0/18:3(6Z,9Z,12Z)) => DG(14:0/18:3(6Z,9Z,12Z)/0:0) + Phosphate; catalysed by Lipin 2
6. DG(14:0/18:3(6Z,9Z,12Z)/0:0) + Adrenoyl-CoA => Coenzyme A + TG(14:0/18:3(6Z,9Z,12Z)/22:4(7Z,10Z,13Z,16Z)); catalysed by Diacylglycerol O-acyltransferase (Dgat1)

## Linked pathways
Glycolysis via Dihydroxyacetone phosphate